Generated by homology with MetaCyc database (JunGeng/Microbiota-D3): all-trans-farnesol biosynthesis
Organism: Bacteroides xylanisolvens
3 reactions and 2 genes.

1. geranyl pyrophosphate synthase;dimethylallyltransferase;geranylpyrophosphate synthase;geranyl diphosphate synthase;dimethylallyltranstransferase (GPPSYN-RXN), EC 2.5.1.1
   dimethylallyl diphosphate + isopentenyl diphosphate => geranyl diphosphate + diphosphate  (system)
   Genes: WP_141409535.1

2. farnesyl diphosphate synthase;omega,E,E-farnesyl diphosphate synthase;farnesyl pyrophosphate synthase (FPPSYN-RXN), EC 2.5.1.10
   isopentenyl diphosphate + geranyl diphosphate => (2E,6E)-farnesyl diphosphate + diphosphate  (system)
   Genes: WP_141409535.1

3. (E,E,)-farnesol synthase;(2E,6E)-farnesyl diphosphate phosphatase (RXN-8617), EC 3.1.7.6
   (2E,6E)-farnesyl diphosphate + H2O => (2E,6E)-farnesol + diphosphate  (system)
   Genes: WP_141408650.1